Mergem of  translated to metanetx (mergem v1.1.0) (natJimenez/eukaryo_methods): Rubisco shunt
Organism: an organism or community that the file does not name
8 reactions and 38 genes.

reaction | equation | compartment | EC | gene rule | PMID
enolase | 2-phospho-D-glycerate ⇌ phosphoenolpyruvate + H2O | cytosol | - | gp_EGW__ZERO____SEVEN____NINE____NINE____SIX______FOUR____SIX______ONE__ or gp_EGV__NINE____SIX____SEVEN____ONE____ZERO______FOUR____SIX______ONE__ or gp_EGV__NINE____THREE____ZERO____TWO____THREE______FOUR____SIX______ONE__ or gp_EGV__NINE____TWO____NINE____SIX____NINE______FOUR____SIX______ONE__ or gp_EGW__ONE____THREE____SIX____THREE____FOUR______FOUR____SIX______ONE__ or gp_EGV__NINE____EIGHT____ONE____FIVE____FOUR______FOUR____SIX______ONE__ or gp_EGW__ZERO____ONE____EIGHT____SEVEN____THREE______FOUR____SIX______ONE__ or gp_EGV__NINE____NINE____FIVE____FIVE____ONE______FOUR____SIX______ONE__ or gp_EGW__ZERO____ONE____SEVEN____ONE____ZERO______FOUR____SIX______ONE__ or gp_EGW__ONE____FIVE____ZERO____SIX____FIVE______FOUR____SIX______ONE__ or gp_EGW__ZERO____FIVE____ZERO____FIVE____SIX______FOUR____SIX______ONE__ or gp_EGV__NINE____THREE____NINE____FOUR____THREE______FOUR____SIX______ONE__ or gp_EGV__NINE____TWO____ZERO____TWO____THREE______FOUR____SIX______ONE__ or gp_EGV__NINE____NINE____FIVE____FIVE____ZERO______FOUR____SIX______ONE__ or gp_EGV__NINE____SIX____FOUR____FOUR____NINE______FOUR____SIX______ONE__ or gp_EGV__NINE____EIGHT____FIVE____FOUR____EIGHT______FOUR____SIX______ONE__ or gp_EGW__ONE____THREE____SIX____THREE____TWO______FOUR____SIX______ONE__ or gp_EGW__ONE____THREE____SIX____THREE____THREE______FOUR____SIX______ONE__ | -
pyruvate kinase | H+ + phosphoenolpyruvate + ADP → pyruvate + ATP | cytosol | - | gp_EGW__ZERO____FOUR____SEVEN____THREE____TWO______FOUR____SIX______ONE__ or gp_EGW__ZERO____FOUR____FIVE____TWO____FIVE______FOUR____SIX______ONE__ or gp_EGV__NINE____ONE____NINE____THREE____EIGHT______FOUR____SIX______ONE__ or gp_EGW__ZERO____NINE____EIGHT____ONE____FOUR______FOUR____SIX______ONE__ or gp_EGV__NINE____FOUR____SIX____NINE____EIGHT______FOUR____SIX______ONE__ or gp_EGV__NINE____EIGHT____ZERO____SEVEN____SEVEN______FOUR____SIX______ONE__ or gp_EGW__ONE____FIVE____ONE____TWO____FIVE______FOUR____SIX______ONE__ | -
phosphoglycerate mutase | 2-phospho-D-glycerate ⇌ 3-phospho-D-glycerate | cytosol | - | gp_EGV__NINE____NINE____TWO____EIGHT____TWO______FOUR____SIX______ONE__ or gp_EGV__NINE____THREE____FOUR____SEVEN____FOUR______FOUR____SIX______ONE__ or gp_EGW__ZERO____EIGHT____SIX____ONE____NINE______FOUR____SIX______ONE__ or gp_EGV__NINE____EIGHT____FOUR____ZERO____FOUR______FOUR____SIX______ONE__ or gp_EGW__ONE____FOUR____ZERO____FIVE____FOUR______FOUR____SIX______ONE__ | -
transketolase | D-glyceraldehyde 3-phosphate + D-sedoheptulose 7-phosphate ⇌ D-ribose 5-phosphate + D-xylulose 5-phosphate | cytosol | - | gp_EGV__NINE____TWO____ZERO____SEVEN____SIX______FOUR____SIX______ONE__ or gp_EGW__ZERO____ZERO____SEVEN____ZERO____SIX______FOUR____SIX______ONE__ or gp_EGV__NINE____THREE____SEVEN____NINE____FIVE______FOUR____SIX______ONE__ | -
transketolase | D-erythrose 4-phosphate + D-xylulose 5-phosphate ⇌ β-D-fructofuranose 6-phosphate + D-glyceraldehyde 3-phosphate | cytosol | - | gp_EGV__NINE____TWO____ZERO____SEVEN____SIX______FOUR____SIX______ONE__ or gp_EGW__ZERO____ZERO____SEVEN____ZERO____SIX______FOUR____SIX______ONE__ or gp_EGV__NINE____THREE____SEVEN____NINE____FIVE______FOUR____SIX______ONE__ | -
transaldolase | D-sedoheptulose 7-phosphate + D-glyceraldehyde 3-phosphate ⇌ β-D-fructofuranose 6-phosphate + D-erythrose 4-phosphate | cytosol | - | gp_EGW__ZERO____FIVE____FIVE____FOUR____THREE______FOUR____SIX______ONE__ or gp_EGW__ONE____TWO____EIGHT____EIGHT____TWO______FOUR____SIX______ONE__ | -
ribulose-phosphate 3-epimerase | D-ribulose 5-phosphate ⇌ D-xylulose 5-phosphate | cytosol | - | gp_EGV__NINE____ONE____NINE____FOUR____FOUR______FOUR____SIX______ONE__ | -
ribose-5-phosphate isomerase A | D-ribose 5-phosphate ⇌ D-ribulose 5-phosphate | cytosol | - | gp_EGW__ZERO____THREE____SIX____FIVE____SEVEN______FOUR____SIX______ONE__ or gp_EGW__ONE____TWO____ZERO____ZERO____ONE______FOUR____SIX______ONE__ | -

Genes: gp_EGV__NINE____TWO____ZERO____SEVEN____SIX______FOUR____SIX______ONE__, gp_EGW__ZERO____ZERO____SEVEN____ZERO____SIX______FOUR____SIX______ONE__, gp_EGV__NINE____THREE____SEVEN____NINE____FIVE______FOUR____SIX______ONE__, gp_EGW__ZERO____SEVEN____NINE____NINE____SIX______FOUR____SIX______ONE__, gp_EGV__NINE____SIX____SEVEN____ONE____ZERO______FOUR____SIX______ONE__, gp_EGV__NINE____THREE____ZERO____TWO____THREE______FOUR____SIX______ONE__, gp_EGV__NINE____TWO____NINE____SIX____NINE______FOUR____SIX______ONE__, gp_EGW__ONE____THREE____SIX____THREE____FOUR______FOUR____SIX______ONE__, gp_EGV__NINE____EIGHT____ONE____FIVE____FOUR______FOUR____SIX______ONE__, gp_EGW__ZERO____ONE____EIGHT____SEVEN____THREE______FOUR____SIX______ONE__, gp_EGV__NINE____NINE____FIVE____FIVE____ONE______FOUR____SIX______ONE__, gp_EGW__ZERO____ONE____SEVEN____ONE____ZERO______FOUR____SIX______ONE__, gp_EGW__ONE____FIVE____ZERO____SIX____FIVE______FOUR____SIX______ONE__, gp_EGW__ZERO____FIVE____ZERO____FIVE____SIX______FOUR____SIX______ONE__, gp_EGV__NINE____THREE____NINE____FOUR____THREE______FOUR____SIX______ONE__, gp_EGV__NINE____TWO____ZERO____TWO____THREE______FOUR____SIX______ONE__, gp_EGV__NINE____NINE____FIVE____FIVE____ZERO______FOUR____SIX______ONE__, gp_EGV__NINE____SIX____FOUR____FOUR____NINE______FOUR____SIX______ONE__, gp_EGV__NINE____EIGHT____FIVE____FOUR____EIGHT______FOUR____SIX______ONE__, gp_EGW__ONE____THREE____SIX____THREE____TWO______FOUR____SIX______ONE__, gp_EGW__ONE____THREE____SIX____THREE____THREE______FOUR____SIX______ONE__, gp_EGV__NINE____NINE____TWO____EIGHT____TWO______FOUR____SIX______ONE__, gp_EGV__NINE____THREE____FOUR____SEVEN____FOUR______FOUR____SIX______ONE__, gp_EGW__ZERO____EIGHT____SIX____ONE____NINE______FOUR____SIX______ONE__, gp_EGV__NINE____EIGHT____FOUR____ZERO____FOUR______FOUR____SIX______ONE__, gp_EGW__ONE____FOUR____ZERO____FIVE____FOUR______FOUR____SIX______ONE__, gp_EGW__ZERO____FOUR____SEVEN____THREE____TWO______FOUR____SIX______ONE__, gp_EGW__ZERO____FOUR____FIVE____TWO____FIVE______FOUR____SIX______ONE__, gp_EGV__NINE____ONE____NINE____THREE____EIGHT______FOUR____SIX______ONE__, gp_EGW__ZERO____NINE____EIGHT____ONE____FOUR______FOUR____SIX______ONE__, gp_EGV__NINE____FOUR____SIX____NINE____EIGHT______FOUR____SIX______ONE__, gp_EGV__NINE____EIGHT____ZERO____SEVEN____SEVEN______FOUR____SIX______ONE__, gp_EGW__ONE____FIVE____ONE____TWO____FIVE______FOUR____SIX______ONE__, gp_EGW__ZERO____THREE____SIX____FIVE____SEVEN______FOUR____SIX______ONE__, gp_EGW__ONE____TWO____ZERO____ZERO____ONE______FOUR____SIX______ONE__, gp_EGV__NINE____ONE____NINE____FOUR____FOUR______FOUR____SIX______ONE__, gp_EGW__ZERO____FIVE____FIVE____FOUR____THREE______FOUR____SIX______ONE__, gp_EGW__ONE____TWO____EIGHT____EIGHT____TWO______FOUR____SIX______ONE__